One subsystem of CA2 (SystemsBioinformatics/pub-data), a genome-scale metabolic model of an organism or community that the file does not name: 5 reactions and 5 genes.
The model file names no subsystems; reactions are grouped by the subsystem or pathway that their identifiers have in BiGG, VMH, KEGG or MetaCyc, so a group may be only a fragment of its pathway.

reaction | equation | compartment | EC | gene rule | PMID
4 Hydroxyphenylpyruvateoxygen oxidoreductase | O2 + 3-(4-Hydroxyphenyl)pyruvate -> CO2 + Homogentisate | cytosol | 1.13.11.27 | BP3040 | -
Homogentisateoxygen 1 2 oxidoreductase  decyclizing | O2 + Homogentisate -> H+ + 4 Maleylacetoacetate | cytosol | 1.13.11.5 | BP3134 | -
Maleylacetoacetate isomerase | 4 Maleylacetoacetate -> 4 Fumarylacetoacetate | cytosol | 5.2.1.2 | BP1238 | -
Fumarylacetoacetase | H2O + 4 Fumarylacetoacetate -> H+ + Acetoacetate + Fumarate | cytosol | 3.7.1.2 | BP3135 | -
2-hydroxyhepta-2,4-diene-1,7-dioate isomerase | 2-Hydroxyhepta-2-4-dienedioate <-> 2-Oxohept-3-ene-1,7-dioate | cytosol | - | BP0925 | -

Genes: BP3040, BP3135, BP3134, BP0925, BP1238

Subsystem: Tyrosine metabolism